# Carbon fixation pathways in prokaryotes - Methanothermobacter sp. CaT2
KEGG pathway metc00720
Organism: Methanothermobacter sp. CaT2 (Prokaryotes > Archaea > Methanobacteriota > Methanothermobacter)
Genes are placed on KEGG's reference pathway by orthology. The organism may not use every step.
Class: Metabolism > Energy metabolism

Carbon fixation is an important pathway for autotrophs living in various environments. Plants and cyanobacteria fix CO2 as organic compounds using solar energy mainly by the reductive pentose phosphate cycle (also called Calvin cycle, Calvin-Benson cycle, or Calvin-Benson-Bassham cycle). There are, at least, five additional carbon fixation pathways known to exist in autotrophic bacteria and archaea, which differ in reducing compounds, energy source, and oxygen sensitivity of enzymes. (i) The reductive citric acid cycle (Arnon-Buchanan cycle) is found in microaerophiles and anaerobes, such as green sulfur bacteria. In one complete turn of this cycle, four molecules of CO2 are fixed by the enzymes that are sensitive to oxygen, resulting in the production of one molecule of oxaloacetate, which is itself an intermediate of the cycle. (ii) The reductive acetyl-CoA pathway (Wood-Ljungdahl pathway) is found in strictly anaerobic bacteria and archaea (Proteobacteria, Planctomycetes, Spirochaetes, and Euryarchaeota), some of which are methane-forming. A bifunctional enzyme, carbon monoxide dehydrogenase/acetyl-CoA synthase, catalyzes the reactions from CO2 to CO and from CO2 to a methyl group, and then to generate acetyl-CoA. (iii) The 3-hydroxypropionate bicycle is found in some green non-sulphur bacteria of the family Chloroflexaceae. In one complete turn of this bicycle, three molecules of bicarbonate are converted into one molecule of pyruvate. In addition, this bicycle provides the secondary benefit of useful intermediates for biosynthesis: acetyl-CoA, glyoxylate, and succinyl-CoA. (iv) The hydroxypropionate-hydroxybutyrate cycle is found in aerobic Crenarchaeota, Acidianus, Metallosphaera, and Sulfolobales. Some of the intermediates and the carboxylation reactions are the same as in the 3-hydroxypropionate bicycle. One complete turn of this cycle generates two molecules of acetyl-CoA, one of which is reutilized in the the cycle and the other is removed for cell material biosynthesis. (v) The dicarboxylate-hydroxybutyrate cycle was named after its intermediates: succinate (a kind of dicarboxylate) and hydroxybutyrate. This cycle has been found only in Ignicoccus hospitals, a strictly anaerobic hyperthermophilic archaea. Recent genome study suggests that this cycle may exist in Desulfurococcales (to which Ignicoccus belongs) and Thermoproteales (a taxon close to the origin of archaea). The first half of the cycle, from acetyl-CoA to succinate-CoA, corresponds to the reductive citric acid cycle and the latter half of the cycle, from succinate-CoA to two molecules of acetyl-CoA, corresponds to the hydroxypropionate-hydroxybutyrate cycle.

Incomplete reductive citrate cycle, acetyl-CoA => oxoglutarate (module M00620, complete in this genome):
1) Acetyl-CoA => Pyruvate. 2 Reduced ferredoxin + Acetyl-CoA + CO2 + 2 H+ <=> 2 Oxidized ferredoxin + Pyruvate + CoA (R01196, EC 1.2.7.1, 1.2.7.11). Catalysed by pyruvate ferredoxin oxidoreductase alpha subunit: MTCT_1589; pyruvate ferredoxin oxidoreductase beta subunit: MTCT_1588; pyruvate ferredoxin oxidoreductase delta subunit: MTCT_1590; pyruvate ferredoxin oxidoreductase gamma subunit: MTCT_1591; 2-oxoglutarate/2-oxoacid ferredoxin oxidoreductase subunit alpha: MTCT_0461, MTCT_0941; 2-oxoglutarate/2-oxoacid ferredoxin oxidoreductase subunit beta: MTCT_0462, MTCT_0942.
2) Pyruvate => Oxaloacetate. ATP + Pyruvate + HCO3- <=> ADP + Orthophosphate + Oxaloacetate (R00344, EC 6.4.1.1). Catalysed by pyruvate carboxylase subunit A: MTCT_1749; pyruvate carboxylase subunit B: MTCT_1001.
3) Oxaloacetate => (S)-Malate. (S)-Malate + NAD+ <=> Oxaloacetate + NADH + H+ (R00342, EC 1.1.1.37). Catalysed by malate dehydrogenase: MTCT_0154.
4) (S)-Malate <=> Fumarate. (S)-Malate <=> Fumarate + H2O (R01082, EC 4.2.1.2). Catalysed by fumarate hydratase subunit alpha: MTCT_0874, MTCT_1585; fumarate hydratase subunit beta: MTCT_1742, MTCT_1009.
5) Fumarate <=> Succinate. Fumarate + Coenzyme M + Coenzyme B <=> Succinate + Coenzyme M 7-mercaptoheptanoylthreonine-phosphate heterodisulfide (R10660, EC 1.3.4.1). Catalysed by fumarate reductase (CoM/CoB) subunit A: MTCT_1366; fumarate reductase (CoM/CoB) subunit B: MTCT_1689.
6) Succinate => Succinyl-CoA. ATP + Succinate + CoA <=> ADP + Orthophosphate + Succinyl-CoA (R00405, EC 6.2.1.5). Catalysed by succinyl-CoA synthetase alpha subunit: MTCT_0490; succinyl-CoA synthetase beta subunit: MTCT_0944.
7) Succinyl-CoA => 2-Oxoglutarate. 2 Reduced ferredoxin + Succinyl-CoA + CO2 + 2 H+ <=> 2 Oxidized ferredoxin + 2-Oxoglutarate + CoA (R01197, EC 1.2.7.11, 1.2.7.3). Catalysed by 2-oxoglutarate/2-oxoacid ferredoxin oxidoreductase subunit alpha: MTCT_0461, MTCT_0941; 2-oxoglutarate/2-oxoacid ferredoxin oxidoreductase subunit beta: MTCT_0462, MTCT_0942; 2-oxoglutarate ferredoxin oxidoreductase subunit delta: MTCT_0940; 2-oxoglutarate ferredoxin oxidoreductase subunit gamma: MTCT_0943.

Reductive citrate cycle (Arnon-Buchanan cycle) (module M00173, partly present):
1) Acetyl-CoA => Pyruvate. Reaction R01196 (MTCT_1589, MTCT_1588, MTCT_1590, MTCT_1591, MTCT_0461, MTCT_0941, MTCT_0462, MTCT_0942), as in step 1 of module M00620.
2) Pyruvate => Phosphoenolpyruvate. ATP + Pyruvate + H2O <=> AMP + Phosphoenolpyruvate + Orthophosphate (R00199, EC 2.7.9.2). Catalysed by pyruvate, water dikinase: MTCT_1011.
3) Phosphoenolpyruvate => Oxaloacetate. Orthophosphate + Oxaloacetate <=> H2O + Phosphoenolpyruvate + CO2 (R00345, EC 4.1.1.31). Catalysed by phosphoenolpyruvate carboxylase: MTCT_0857.
  Alternative to steps 2-3: Pyruvate => Oxaloacetate. Reaction R00344 (MTCT_1749, MTCT_1001), as in step 2 of module M00620.
4) Oxaloacetate => (S)-Malate. Reaction R00342 (MTCT_0154), as in step 3 of module M00620.
5) (S)-Malate <=> Fumarate. Reaction R01082 (MTCT_0874, MTCT_1585, MTCT_1742, MTCT_1009), as in step 4 of module M00620.
6) Fumarate <=> Succinate. Reaction R02164 or R00402. No gene is listed for this step.
7) Succinate => Succinyl-CoA. Reaction R00405 (MTCT_0490, MTCT_0944), as in step 6 of module M00620.
8) Succinyl-CoA => 2-Oxoglutarate. Reaction R01197 (MTCT_0461, MTCT_0941, MTCT_0462, MTCT_0942, MTCT_0940, MTCT_0943), as in step 7 of module M00620.
9) 2-Oxoglutarate => Isocitrate. Reaction R00267. No gene is listed for this step.
10) Isocitrate => cis-Aconitate. Reaction R01900. No gene is listed for this step.
11) cis-Aconitate => Citrate. Reaction R01325. No gene is listed for this step.
12) Citrate => (3S)-Citryl-CoA. Reaction R01322. No gene is listed for this step.
13) (3S)-Citryl-CoA => Oxaloacetate + Acetyl-CoA. Reaction R00354. No gene is listed for this step.

Further reactions:
  Acetoacetyl-CoA => Acetyl-CoA. 2 Acetyl-CoA <=> CoA + Acetoacetyl-CoA (R00238, EC 2.3.1.9). Catalysed by acetyl-CoA C-acetyltransferase: MTCT_0709.
  CO2 => CO. CO + H2O + 2 Oxidized ferredoxin <=> CO2 + 2 Reduced ferredoxin + 2 H+ (R07157, EC 1.2.7.4). Catalysed by anaerobic carbon-monoxide dehydrogenase iron sulfur subunit: MTCT_1587, MTCT_1586.
  CO2 => Formate. Formate + NADP+ <=> CO2 + NADPH + H+ (R00134, EC 1.17.1.10). Catalysed by formate dehydrogenase (NADP+) alpha subunit: MTCT_1417.
  CO + 5-Methyltetrahydrofolate => Acetyl-CoA + Tetrahydrofolate. Tetrahydrofolate + Acetyl-CoA <=> 5-Methyltetrahydrofolate + CoA + CO (R10243, EC 2.1.1.258, 2.3.1.169). Catalysed by acetyl-CoA decarbonylase/synthase, CODH/ACS complex subunit delta: MTCT_1565; acetyl-CoA decarbonylase/synthase, CODH/ACS complex subunit gamma: MTCT_1566.
  Acetate => Acetyl-CoA. ATP + Acetate + CoA <=> AMP + Diphosphate + Acetyl-CoA (R00235, EC 6.2.1.1). Catalysed by acetyl-CoA synthetase: MTCT_1462, MTCT_0630, MTCT_0179.

Compounds on the reference map, across all species:
CO2; Pyruvate; Acetyl-CoA; 2-Oxoglutarate; Acetate; Oxaloacetate; Succinate; Glyoxylate; Formate; Phosphoenolpyruvate; Malonyl-CoA; Succinyl-CoA; Propanoyl-CoA; Tetrahydrofolate; Fumarate; 5,10-Methylenetetrahydrofolate; (S)-Malate; Citrate; 3-Oxopropanoate; Acetyl phosphate; Succinate semialdehyde; 10-Formyltetrahydrofolate; CO; HCO3-; Isocitrate; Acetoacetyl-CoA; cis-Aconitate; 5-Methyltetrahydrofolate; 5,10-Methenyltetrahydrofolate; (3S)-Citryl-CoA; (S)-Methylmalonyl-CoA; Crotonoyl-CoA; Propenoyl-CoA; 4-Hydroxybutanoic acid; (3S)-Citramalyl-CoA; 3-Hydroxypropanoate; (S)-3-Hydroxybutanoyl-CoA; (R)-Methylmalonyl-CoA; L-Malyl-CoA; 3-Hydroxypropionyl-CoA; L-erythro-3-Methylmalyl-CoA; 2-Methylfumaryl-CoA; 4-Hydroxybutyryl-CoA; 3-Methylfumaryl-CoA

Modules complete in this genome:
  Incomplete reductive citrate cycle, acetyl-CoA => oxoglutarate (M00620)

Related pathways:
  Carbon fixation by Calvin cycle
